Pathway: Glutathione metabolism - Bacillus amyloliquefaciens CC178
KEGG pathway bamc00480
Organism: Bacillus amyloliquefaciens CC178 (Prokaryotes > Bacteria > Bacilli > Bacillus)
Projected from a reference pathway through KEGG orthologs, so not all of it need apply to this organism.
Only part of this genome's gene assignments is listed here.
Class: Metabolism > Metabolism of other amino acids

[Reactions]
* 5-Oxoproline => L-Glutamate. ATP + 5-Oxoproline + 2 H2O <=> ADP + Orthophosphate + L-Glutamate (R00251, EC 3.5.2.9). Catalysed by 5-oxoprolinase (ATP-hydrolysing) subunit A: U471_03960.
* Glutathione => Glutathione disulfide. Hydrogen peroxide + 2 Glutathione <=> Glutathione disulfide + 2 H2O (R00274, EC 1.11.1.9). Catalysed by glutathione peroxidase: U471_20650.
* Glutathione => Cys-Gly + L-Glutamate. Glutathione + H2O <=> Cys-Gly + L-Glutamate (R00494, EC 3.4.19.13). Catalysed by gamma-glutamyltranspeptidase / glutathione hydrolase: U471_34610.
* Cys-Gly => Glycine + L-Cysteine. Cys-Gly + H2O <=> L-Cysteine + Glycine (R00899, EC 3.4.11.1). Catalysed by leucyl aminopeptidase: U471_30170.
* Glutathione + L-Amino acid => (5-L-Glutamyl)-L-amino acid + Cys-Gly. Glutathione + L-Amino acid <=> Cys-Gly + (5-L-Glutamyl)-L-amino acid (R01262, EC 2.3.2.2). Catalysed by gamma-glutamyltranspeptidase / glutathione hydrolase: U471_34610.
* R-S-Glutathione => R-S-Cysteinylglycine + L-Glutamate. R-S-Glutathione + H2O <=> R-S-Cysteinylglycine + L-Glutamate (R03916, EC 2.3.2.2). Catalysed by gamma-glutamyltranspeptidase / glutathione hydrolase: U471_34610.
* R-S-Cysteinylglycine => S-Substituted L-cysteine + Glycine. R-S-Cysteinylglycine + H2O <=> S-Substituted L-cysteine + Glycine (R04951, EC 3.4.11.1). Catalysed by leucyl aminopeptidase: U471_30170.
* Glutathione <=> Cys-Gly + 5-Oxoproline (R11861, EC 4.3.2.7). Catalysed by glutathione-specific gamma-glutamylcyclotransferase: U471_14550.
* NADP+ => NADPH. Isocitrate + NADP+ <=> 2-Oxoglutarate + CO2 + NADPH + H+ (R00267, EC 1.1.1.42). Catalysed by isocitrate dehydrogenase: U471_27210.
* NADP+ => NADPH. 6-Phospho-D-gluconate + NADP+ <=> D-Ribulose 5-phosphate + CO2 + NADPH + H+ (R01528, EC 1.1.1.44). Catalysed by 6-phosphogluconate dehydrogenase: U471_22920.
* NADP+ => NADPH. beta-D-Glucose 6-phosphate + NADP+ <=> D-Glucono-1,5-lactone 6-phosphate + NADPH + H+ (R02736, EC 1.1.1.363, 1.1.1.49). Catalysed by glucose-6-phosphate 1-dehydrogenase: U471_22910.
* Putrescine => Spermidine. S-Adenosylmethioninamine + Putrescine <=> 5'-Methylthioadenosine + Spermidine (R01920, EC 2.5.1.16). Catalysed by spermidine synthase: U471_36050.
* Cadaverine => Aminopropylcadaverine. S-Adenosylmethioninamine + Cadaverine <=> 5'-Methylthioadenosine + Aminopropylcadaverine (R08359, EC 2.5.1.16). Catalysed by spermidine synthase: U471_36050.
